A KEGG organism pathway
Organism: Synechococcus sp. CC9605 (Prokaryotes > Bacteria > Cyanobacteriota > Synechococcus)
The steps and any description are KEGG's general ones. This genome's genes are matched to them by orthology.

Reaction sequence 1:
1. L-Glutamate => L-Glutamyl-tRNA(Glu). tRNA(Glu) + L-Glutamate + ATP <=> L-Glutamyl-tRNA(Glu) + Diphosphate + AMP (R05578, EC 6.1.1.17). Catalysed by glutamyl-tRNA synthetase: Syncc9605_0641, Syncc9605_2091.
2. L-Glutamyl-tRNA(Glu) => (S)-4-Amino-5-oxopentanoate. L-Glutamyl-tRNA(Glu) + NADPH + H+ <=> (S)-4-Amino-5-oxopentanoate + tRNA(Glu) + NADP+ (R04109, EC 1.2.1.70). Catalysed by glutamyl-tRNA reductase: Syncc9605_1254.
3. (S)-4-Amino-5-oxopentanoate => 5-Aminolevulinate. 5-Aminolevulinate <=> (S)-4-Amino-5-oxopentanoate (R02272, EC 5.4.3.8). Catalysed by glutamate-1-semialdehyde 2,1-aminomutase: Syncc9605_0659.
4. 5-Aminolevulinate => Porphobilinogen. 2 5-Aminolevulinate <=> Porphobilinogen + 2 H2O (R00036, EC 4.2.1.24). Catalysed by porphobilinogen synthase: Syncc9605_0507.
5. Porphobilinogen => Hydroxymethylbilane. 4 Porphobilinogen + H2O <=> Hydroxymethylbilane + 4 Ammonia (R00084, EC 2.5.1.61). Catalysed by hydroxymethylbilane synthase: Syncc9605_0679.
6. Hydroxymethylbilane => Uroporphyrinogen III. Hydroxymethylbilane <=> Uroporphyrinogen III + H2O (R03165, EC 4.2.1.75). Catalysed by uroporphyrinogen-III synthase: Syncc9605_2353.
7. Uroporphyrinogen III => Coproporphyrinogen III. Uroporphyrinogen III <=> Coproporphyrinogen III + 4 CO2 (R03197, EC 4.1.1.37). Catalysed by uroporphyrinogen decarboxylase: Syncc9605_1017.
8. Coproporphyrinogen III => Protoporphyrinogen IX. Coproporphyrinogen III + Oxygen <=> Protoporphyrinogen IX + 2 CO2 + 2 H2O (R03220, EC 1.3.3.3). Catalysed by coproporphyrinogen III oxidase: Syncc9605_0403.
9. Protoporphyrinogen IX => Protoporphyrin. Protoporphyrinogen IX + 3 Acceptor <=> Protoporphyrin + 3 Reduced acceptor (R12605, EC 1.3.99.-). Catalysed by protoporphyrinogen IX oxidase: Syncc9605_1360.
10. Protoporphyrin => Heme. Protoporphyrin + Fe2+ <=> Heme + 2 H+ (R00310, EC 4.98.1.1). Catalysed by protoporphyrin/coproporphyrin ferrochelatase: Syncc9605_0716.

Reaction sequence 2 (genes listed for only part of it):
1. Uroporphyrinogen III => Precorrin 2. 2 S-Adenosyl-L-methionine + Uroporphyrinogen III <=> 2 S-Adenosyl-L-homocysteine + Precorrin 2 (R03194, EC 2.1.1.107). Catalysed by uroporphyrin-III C-methyltransferase: Syncc9605_2654.
2. Precorrin 2 => Sirohydrochlorin. Reaction R03947. No gene is listed for this step.
3. Sirohydrochlorin => Cobalt-sirohydrochlorin. Sirohydrochlorin + Cobalt ion <=> Cobalt-sirohydrochlorin + 2 H+ (R05807, EC 4.99.1.3). Catalysed by sirohydrochlorin cobaltochelatase: Syncc9605_1812.
4. Cobalt-sirohydrochlorin => Cobalt-factor III. Cobalt-sirohydrochlorin + S-Adenosyl-L-methionine <=> Cobalt-factor III + S-Adenosyl-L-homocysteine (R05808, EC 2.1.1.151). Catalysed by precorrin-2/cobalt-factor-2 C20-methyltransferase: Syncc9605_2022.
5. Cobalt-factor III => Cobalt-precorrin 4. S-Adenosyl-L-methionine + Cobalt-factor III + Reduced acceptor <=> S-Adenosyl-L-homocysteine + Cobalt-precorrin 4 + Acceptor (R11580, EC 2.1.1.272). Catalysed by cobalt-precorrin 5A hydrolase / cobalt-factor III methyltransferase / precorrin-3B C17-methyltransferase: Syncc9605_0329.
6. Cobalt-precorrin 4 => Cobalt-precorrin 5A. Cobalt-precorrin 4 + S-Adenosyl-L-methionine <=> Cobalt-precorrin 5A + S-Adenosyl-L-homocysteine (R05810, EC 2.1.1.271). Catalysed by precorrin-4/cobalt-precorrin-4 C11-methyltransferase: Syncc9605_0625.
7. Cobalt-precorrin 5A => Cobalt-precorrin 5B. Cobalt-precorrin 5A + H2O <=> Cobalt-precorrin 5B + Acetaldehyde (R07772, EC 3.7.1.12). Catalysed by cobalt-precorrin 5A hydrolase / cobalt-factor III methyltransferase / precorrin-3B C17-methyltransferase: Syncc9605_0329.
8. Cobalt-precorrin 5B => Cobalt-precorrin 6. Cobalt-precorrin 5B + S-Adenosyl-L-methionine <=> Cobalt-precorrin 6 + S-Adenosyl-L-homocysteine (R07773, EC 2.1.1.195). Catalysed by cobalt-precorrin-5B (C1)-methyltransferase: Syncc9605_0045.
9. Cobalt-precorrin 6 => Cobalt-dihydro-precorrin 6. Cobalt-precorrin 6 + NADH + H+ <=> Cobalt-dihydro-precorrin 6 + NAD+ (R05812, EC 1.3.1.106). Catalysed by precorrin-6A/cobalt-precorrin-6A reductase: Syncc9605_0688.
10. Cobalt-dihydro-precorrin 6 => Cobalt-precorrin 7. Cobalt-dihydro-precorrin 6 + S-Adenosyl-L-methionine <=> Cobalt-precorrin 7 + S-Adenosyl-L-homocysteine + CO2 (R07774, EC 2.1.1.196). Catalysed by precorrin-6B C5,15-methyltransferase / cobalt-precorrin-6B C5,C15-methyltransferase: Syncc9605_0917.
11. Cobalt-precorrin 7 => Cobalt-precorrin 8. Cobalt-precorrin 7 + S-Adenosyl-L-methionine <=> Cobalt-precorrin 8 + S-Adenosyl-L-homocysteine (R07775, EC 2.1.1.289). Catalysed by precorrin-6B C5,15-methyltransferase / cobalt-precorrin-6B C5,C15-methyltransferase: Syncc9605_0917.
12. Cobalt-precorrin 8 <=> Cobyrinate (R05814, EC 5.4.99.60). Catalysed by precorrin-8X/cobalt-precorrin-8 methylmutase: Syncc9605_0073.
13. Cobyrinate => Cob(II)yrinate a,c diamide. Cobyrinate + 2 L-Glutamine + 2 ATP + 2 H2O <=> Cob(II)yrinate a,c diamide + 2 L-Glutamate + 2 ADP + 2 Orthophosphate (R05815, EC 6.3.5.11). Catalysed by cobyrinic acid a,c-diamide synthase: Syncc9605_1920.

Reaction sequence 3 (genes listed for only part of it):
1. Uroporphyrinogen III => Precorrin 2. Reaction R03194 (Syncc9605_2654), as in step 1 of reaction sequence 2.
2. Precorrin 2 => Precorrin 3A. S-Adenosyl-L-methionine + Precorrin 2 <=> S-Adenosyl-L-homocysteine + Precorrin 3A + H+ (R03948, EC 2.1.1.130). Catalysed by precorrin-2/cobalt-factor-2 C20-methyltransferase: Syncc9605_2022.
3. Precorrin 3A => Precorrin 3B. Reaction R05217. No gene is listed for this step.
4. Precorrin 3B => Precorrin 4. S-Adenosyl-L-methionine + Precorrin 3B <=> S-Adenosyl-L-homocysteine + Precorrin 4 (R05180, EC 2.1.1.131). Catalysed by cobalt-precorrin 5A hydrolase / cobalt-factor III methyltransferase / precorrin-3B C17-methyltransferase: Syncc9605_0329.
5. Precorrin 4 => Precorrin 5. S-Adenosyl-L-methionine + Precorrin 4 <=> S-Adenosyl-L-homocysteine + Precorrin 5 (R05181, EC 2.1.1.133). Catalysed by precorrin-4/cobalt-precorrin-4 C11-methyltransferase: Syncc9605_0625.
6. Precorrin 5 => Precorrin 6X. Reaction R05219. No gene is listed for this step.
7. Precorrin 6X => Precorrin 6Y. Precorrin 6Y + NADP+ <=> Precorrin 6X + NADPH + H+ (R05150, EC 1.3.1.54). Catalysed by precorrin-6A/cobalt-precorrin-6A reductase: Syncc9605_0688.
8. Precorrin 6Y => Precorrin 8X. 2 S-Adenosyl-L-methionine + Precorrin 6Y <=> 2 S-Adenosyl-L-homocysteine + Precorrin 8X + CO2 (R05149, EC 2.1.1.132). Catalysed by precorrin-6B C5,15-methyltransferase / cobalt-precorrin-6B C5,C15-methyltransferase: Syncc9605_0917.
9. Precorrin 8X <=> Hydrogenobyrinate (R05177, EC 5.4.99.61). Catalysed by precorrin-8X/cobalt-precorrin-8 methylmutase: Syncc9605_0073.
10. Hydrogenobyrinate => Hydrogenobyrinate a,c diamide. Hydrogenobyrinate + 2 L-Glutamine + 2 ATP + 2 H2O <=> Hydrogenobyrinate a,c diamide + 2 Orthophosphate + 2 L-Glutamate + 2 ADP (R05224, EC 6.3.5.9). Catalysed by cobyrinic acid a,c-diamide synthase: Syncc9605_1920.
11. Hydrogenobyrinate a,c diamide => Cob(II)yrinate a,c diamide. Hydrogenobyrinate a,c diamide + Cobalt ion + ATP + H2O <=> Cob(II)yrinate a,c diamide + Orthophosphate + ADP + H+ (R05227, EC 6.6.1.2). Catalysed by cobaltochelatase CobN: Syncc9605_1357.

Reaction sequence 4 (genes listed for only part of it):
1. Cob(II)yrinate a,c diamide => Adenosyl cobyrinate a,c diamide. 2 ATP + 2 Cob(II)yrinate a,c diamide + [Reduced NADPH---hemoprotein reductase] <=> 2 Triphosphate + 2 Adenosyl cobyrinate a,c diamide + [Oxidized NADPH---hemoprotein reductase] (R12184, EC 2.5.1.17). Catalysed by cob(I)alamin adenosyltransferase: Syncc9605_0271; cob(I)alamin adenosyltransferase: Syncc9605_0713, Syncc9605_0391.
2. Adenosyl cobyrinate a,c diamide => Adenosyl cobyrinate hexaamide. Adenosyl cobyrinate a,c diamide + 4 L-Glutamine + 4 ATP + 4 H2O <=> Adenosyl cobyrinate hexaamide + 4 L-Glutamate + 4 Orthophosphate + 4 ADP (R05225, EC 6.3.5.10). Catalysed by adenosylcobyric acid synthase: Syncc9605_0766.
3. Adenosyl cobyrinate hexaamide => Adenosyl cobinamide. ATP + Adenosyl cobyrinate hexaamide + (R)-1-Aminopropan-2-ol <=> ADP + Orthophosphate + Adenosyl cobinamide (R07302, EC 6.3.1.10). Catalysed by adenosylcobinamide-phosphate synthase: Syncc9605_0838.
4. Adenosyl cobinamide => Adenosyl cobinamide phosphate. Adenosyl cobinamide + ATP <=> Adenosyl cobinamide phosphate + ADP (R05221, EC 2.7.1.156). Catalysed by adenosylcobinamide kinase / adenosylcobinamide-phosphate guanylyltransferase: Syncc9605_1328. Alternatively: Adenosyl cobinamide + GTP <=> Adenosyl cobinamide phosphate + GDP (R06558, EC 2.7.1.156). Catalysed by adenosylcobinamide kinase / adenosylcobinamide-phosphate guanylyltransferase: Syncc9605_1328.
Alternative to steps 3-4: Adenosyl cobyrinate hexaamide => Adenosyl cobinamide phosphate. Adenosyl cobyrinate hexaamide + D-1-Aminopropan-2-ol O-phosphate + ATP <=> Adenosyl cobinamide phosphate + ADP + Orthophosphate (R06529, EC 6.3.1.10). Catalysed by adenosylcobinamide-phosphate synthase: Syncc9605_0838.
5. Adenosyl cobinamide phosphate => Adenosine-GDP-cobinamide. Adenosyl cobinamide phosphate + GTP <=> Adenosine-GDP-cobinamide + Diphosphate (R05222, EC 2.7.7.62). Catalysed by adenosylcobinamide kinase / adenosylcobinamide-phosphate guanylyltransferase: Syncc9605_1328.
6. New starting compound: Dimethylbenzimidazole => N1-(5-Phospho-alpha-D-ribosyl)-5,6-dimethylbenzimidazole. Reaction R04148. No gene is listed for this step.
7. N1-(5-Phospho-alpha-D-ribosyl)-5,6-dimethylbenzimidazole => alpha-Ribazole. Reaction R04594. No gene is listed for this step.
8. Adenosine-GDP-cobinamide + alpha-Ribazole => Cobamide coenzyme. Cobamide coenzyme + GMP <=> Adenosine-GDP-cobinamide + alpha-Ribazole (R05223, EC 2.7.8.26). Catalysed by adenosylcobinamide-GDP ribazoletransferase: Syncc9605_0239.

Further reactions:
Coproporphyrin III => Fe-coproporphyrin III. Fe-coproporphyrin III + 2 H+ <=> Coproporphyrin III + Fe2+ (R11329, EC 4.99.1.9). Catalysed by protoporphyrin/coproporphyrin ferrochelatase: Syncc9605_0716.
Cob(I)yrinate a,c diamide => Adenosyl cobyrinate a,c diamide. Cob(I)yrinate a,c diamide + ATP <=> Adenosyl cobyrinate a,c diamide + Triphosphate (R05220, EC 2.5.1.17). Catalysed by cob(I)alamin adenosyltransferase: Syncc9605_0271; cob(I)alamin adenosyltransferase: Syncc9605_0713, Syncc9605_0391.
Uroporphyrinogen I => Coproporphyrinogen I. Uroporphyrinogen I <=> Coproporphyrinogen I + 4 CO2 (R04972, EC 4.1.1.37). Catalysed by uroporphyrinogen decarboxylase: Syncc9605_1017.
Protoporphyrin => Magnesium protoporphyrin. ATP + Protoporphyrin + Magnesium cation + H2O <=> ADP + Orthophosphate + Magnesium protoporphyrin + 2 H+ (R03877, EC 6.6.1.1). Catalysed by magnesium chelatase subunit H: Syncc9605_1828; magnesium chelatase subunit D: Syncc9605_0209; magnesium chelatase subunit I: Syncc9605_1952.
Magnesium protoporphyrin => Magnesium protoporphyrin monomethyl ester. S-Adenosyl-L-methionine + Magnesium protoporphyrin <=> S-Adenosyl-L-homocysteine + Magnesium protoporphyrin monomethyl ester (R04237, EC 2.1.1.11). Catalysed by magnesium-protoporphyrin O-methyltransferase: Syncc9605_2425.
Magnesium protoporphyrin monomethyl ester => 13(1)-Hydroxy-magnesium-protoporphyrin IX 13-monomethyl ester. Magnesium protoporphyrin monomethyl ester + NADPH + H+ + Oxygen <=> 13(1)-Hydroxy-magnesium-protoporphyrin IX 13-monomethyl ester + NADP+ + H2O (R06265, EC 1.14.13.81). Catalysed by magnesium-protoporphyrin IX monomethyl ester (oxidative) cyclase: Syncc9605_1310.
13(1)-Hydroxy-magnesium-protoporphyrin IX 13-monomethyl ester => 13(1)-Oxo-magnesium-protoporphyrin IX 13-monomethyl ester. 13(1)-Hydroxy-magnesium-protoporphyrin IX 13-monomethyl ester + NADPH + H+ + Oxygen <=> 13(1)-Oxo-magnesium-protoporphyrin IX 13-monomethyl ester + NADP+ + 2 H2O (R06266, EC 1.14.13.81). Catalysed by magnesium-protoporphyrin IX monomethyl ester (oxidative) cyclase: Syncc9605_1310.
13(1)-Oxo-magnesium-protoporphyrin IX 13-monomethyl ester => Divinylprotochlorophyllide. 13(1)-Oxo-magnesium-protoporphyrin IX 13-monomethyl ester + NADPH + H+ + Oxygen <=> Divinylprotochlorophyllide + NADP+ + 2 H2O (R06267, EC 1.14.13.81). Catalysed by magnesium-protoporphyrin IX monomethyl ester (oxidative) cyclase: Syncc9605_1310.
Protochlorophyllide => Chlorophyllide. Chlorophyllide + NADP+ <=> Protochlorophyllide + NADPH + H+ (R03845, EC 1.3.1.33). Catalysed by protochlorophyllide reductase: Syncc9605_0740, Syncc9605_1268, Syncc9605_2564.
Chlorophyllide => Chlorophyll a. Chlorophyllide + Phytyl diphosphate <=> Chlorophyll a + Diphosphate (R06284, EC 2.5.1.62). Catalysed by chlorophyll/bacteriochlorophyll a synthase: Syncc9605_0806.
Bacteriochlorophyllide b => Geranylgeranyl bacteriochlorophyllide b. Bacteriochlorophyllide b + Geranylgeranyl diphosphate <=> Geranylgeranyl bacteriochlorophyllide b + Diphosphate (R11517, EC 2.5.1.133). Catalysed by chlorophyll/bacteriochlorophyll a synthase: Syncc9605_0806.
Geranylgeranyl bacteriochlorophyllide b => Bacteriochlorophyll b. Geranylgeranyl bacteriochlorophyllide b + 3 NADPH + 3 H+ <=> Bacteriochlorophyll b + 3 NADP+ (R11518, EC 1.3.1.111). Catalysed by geranylgeranyl diphosphate/geranylgeranyl-bacteriochlorophyllide a reductase: Syncc9605_1240.
Bacteriochlorophyllide a => Geranylgeranyl bacteriochlorophyllide a. Geranylgeranyl diphosphate + Bacteriochlorophyllide a <=> Geranylgeranyl bacteriochlorophyllide a + Diphosphate (R11514, EC 2.5.1.133). Catalysed by chlorophyll/bacteriochlorophyll a synthase: Syncc9605_0806.
Geranylgeranyl bacteriochlorophyllide a => Bacteriochlorophyll a. Bacteriochlorophyll a + 3 NADP+ <=> Geranylgeranyl bacteriochlorophyllide a + 3 NADPH + 3 H+ (R11226, EC 1.3.1.111). Catalysed by geranylgeranyl diphosphate/geranylgeranyl-bacteriochlorophyllide a reductase: Syncc9605_1240.
Chlorophyllide b => Chlorophyll b. Chlorophyllide b + Phytyl diphosphate <=> Chlorophyll b + Diphosphate (R09067, EC 2.5.1.62). Catalysed by chlorophyll/bacteriochlorophyll a synthase: Syncc9605_0806.
Protochlorophyllide => Chlorophyllide. Chlorophyllide + Oxidized ferredoxin + 2 ADP + 2 Orthophosphate <=> Protochlorophyllide + Reduced ferredoxin + 2 ATP + 2 H2O (R06282, EC 1.3.7.7). Catalysed by light-independent protochlorophyllide reductase subunit L: Syncc9605_0741; light-independent protochlorophyllide reductase subunit N: Syncc9605_0747; light-independent protochlorophyllide reductase subunit B: Syncc9605_0746.
Divinylprotochlorophyllide => Divinyl chlorophyllide a. Divinyl chlorophyllide a + NADP+ <=> Divinylprotochlorophyllide + NADPH + H+ (R06286, EC 1.3.1.33). Catalysed by protochlorophyllide reductase: Syncc9605_0740, Syncc9605_1268, Syncc9605_2564.
Divinyl chlorophyllide a => Chlorophyllide. Divinyl chlorophyllide a + NADPH + H+ <=> Chlorophyllide + NADP+ (R06272, EC 1.3.1.75). Catalysed by divinyl chlorophyllide a 8-vinyl-reductase: Syncc9605_1613.
Divinylprotochlorophyllide => Protochlorophyllide. Divinylprotochlorophyllide + NADPH + H+ <=> Protochlorophyllide + NADP+ (R06896, EC 1.3.1.75). Catalysed by divinyl chlorophyllide a 8-vinyl-reductase: Syncc9605_1613.
Biliverdin => (3Z)-Phycocyanobilin. Biliverdin + 4 Reduced ferredoxin <=> (3Z)-Phycocyanobilin + 4 Oxidized ferredoxin (R05817, EC 1.3.7.5). Catalysed by phycocyanobilin:ferredoxin oxidoreductase: Syncc9605_1216.
Biliverdin => 15,16-Dihydrobiliverdin. Biliverdin + Reduced ferredoxin <=> 15,16-Dihydrobiliverdin + Oxidized ferredoxin (R05818, EC 1.3.7.2). Catalysed by 15,16-dihydrobiliverdin:ferredoxin oxidoreductase: Syncc9605_0423.
15,16-Dihydrobiliverdin => (3Z)-Phycoerythrobilin. 15,16-Dihydrobiliverdin + Reduced ferredoxin <=> (3Z)-Phycoerythrobilin + Oxidized ferredoxin (R05819, EC 1.3.7.3). Catalysed by phycoerythrobilin:ferredoxin oxidoreductase: Syncc9605_0422.
Heme => Heme O. Heme + H2O + trans,trans-Farnesyl diphosphate <=> Heme O + Diphosphate (R07411, EC 2.5.1.141). Catalysed by heme o synthase: Syncc9605_0610.
Heme O => Heme A. Heme O + H2O + 2 Acceptor <=> Heme A + 2 Reduced acceptor (R07412, EC 1.17.99.9). Catalysed by heme a synthase: Syncc9605_0609.
Heme => Biliverdin + Fe2+. Heme + 6 Reduced ferredoxin + 3 Oxygen + 6 H+ <=> Biliverdin + Fe2+ + CO + 6 Oxidized ferredoxin + 3 H2O (R11579, EC 1.14.15.20). Catalysed by heme oxygenase (biliverdin-producing, ferredoxin): Syncc9605_0166.
Cob(I)alamin => Cobamide coenzyme. ATP + Cob(I)alamin <=> Triphosphate + Cobamide coenzyme (R01492, EC 2.5.1.17). Catalysed by cob(I)alamin adenosyltransferase: Syncc9605_0271; cob(I)alamin adenosyltransferase: Syncc9605_0713, Syncc9605_0391.
Cobinamide => Adenosyl cobinamide. ATP + Cobinamide <=> Triphosphate + Adenosyl cobinamide (R07268, EC 2.5.1.17). Catalysed by cob(I)alamin adenosyltransferase: Syncc9605_0271; cob(I)alamin adenosyltransferase: Syncc9605_0713, Syncc9605_0391.

Name of this pathway: Porphyrin metabolism - Synechococcus sp. CC9605
KEGG pathway syd00860
Class: Metabolism > Metabolism of cofactors and vitamins

Modules complete in this genome:
Heme biosynthesis, plants and bacteria, glutamate => heme (M00121)
